Cardiolipin Biosynthesis CL(14:0/14:1(9Z)/16:0/16:0) (SMP0096327, PW097350)

Organism: Drosophila melanogaster
Category: Metabolite Pathway / Metabolic

Description:
Cardiolipin (CL) is an important component of the inner mitochondrial membrane where it constitutes about 20% of the total lipid composition. It is essential for the optimal function of numerous enzymes that are involved in mitochondrial energy metabolism (Wikipedia). Cardiolipin biosynthesis occurs mainly in the mitochondria, but there also exists an alternative synthesis route for CDP-diacylglycerol that takes place in the endoplasmic reticulum. This second route may supplement this pathway. All membrane-localized enzymes are coloured dark green in the image. First, dihydroxyacetone phosphate (or glycerone phosphate) from glycolysis is used by the cytosolic enzyme glycerol-3-phosphate dehydrogenase [NAD(+)] to synthesize sn-glycerol 3-phosphate. Second, the mitochondrial outer membrane enzyme glycerol-3-phosphate acyltransferase esterifies an acyl-group to the sn-1 position of sn-glycerol 3-phosphate to form 1-acyl-sn-glycerol 3-phosphate (lysophosphatidic acid or LPA). Third, the enzyme 1-acyl-sn-glycerol-3-phosphate acyltransferase converts LPA into phosphatidic acid (PA or 1,2-diacyl-sn-glycerol 3-phosphate) by esterifying an acyl-group to the sn-2 position of the glycerol backbone. PA is then transferred to the inner mitochondrial membrane to continue cardiolipin synthesis. Fourth, magnesium-dependent phosphatidate cytidylyltransferase catalyzes the conversion of PA into CDP-diacylglycerol. Fifth, CDP-diacylglycerol--glycerol-3-phosphate 3-phosphatidyltransferase synthesizes phosphatidylglycerophosphate (PGP). Sixth, phosphatidylglycerophosphatase and protein-tyrosine phosphatase dephosphorylates PGP to form phosphatidylglycerol (PG). Last, cardiolipin synthase catalyzes the synthesis of cardiolipin by transferring a phosphatidyl group from a second CDP-diacylglycerol to PG. It requires a divalent metal cation cofactor.

Reactions:
1. NADH + Dihydroxyacetone phosphate + Hydrogen Ion => NAD + Glycerol 3-phosphate; catalyst: Glycerol-3-phosphate dehydrogenase [NAD(+)], cytoplasmic (Gpdh)
2. Tetradecanoyl-CoA + Glycerol 3-phosphate => Coenzyme A + LPA(14:0/0:0); catalyst: BcDNA.GH07066 (mino)
3. LPA(14:0/0:0) + Myristoleoyl-CoA => Coenzyme A + PA(14:0/14:1(9Z)); catalyst: 1-acyl-sn-glycerol-3-phosphate acyltransferase (Agpat1)
4. Transport: PA(14:0/14:1(9Z)) [Mitochondrial Outer Membrane] => PA(14:0/14:1(9Z)) [Mitochondrial Inner Membrane]
5. PA(14:0/14:1(9Z)) + Cytidine triphosphate => CDP-DG(14:0/14:1(9Z)) + Pyrophosphate; catalyst: Phosphatidate cytidylyltransferase (CdsA-RA); EC 2.7.7.41
6. CDP-DG(14:0/14:1(9Z)) + Glycerol 3-phosphate => Cytidine monophosphate + PGP(14:0/14:1(9Z)); catalyst: CDP-diacylglycerol--glycerol-3-phosphate 3-phosphatidyltransferase (PL D); EC 2.7.8.5
7. Water + PGP(14:0/14:1(9Z)) => PG(14:0/14:1(9Z)) + Phosphate; catalyst: Phosphatidylglycerophosphatase and protein-tyrosine phosphatase 1 (PTPMT1)
8. PG(14:0/14:1(9Z)) + CDP-DG(16:0/16:0) => Cytidine monophosphate + CL(14:0/14:1(9Z)/16:0/16:0); catalyst: Probable cardiolipin synthase (CMP-forming) (CLS)

Linked pathways:
Glycolysis via Dihydroxyacetone phosphate

Proteins:
Phosphatidate cytidylyltransferase (CdsA-RA, B6IDT4); BcDNA.GH07066 (mino, Q9Y137); 1-acyl-sn-glycerol-3-phosphate acyltransferase (Agpat1, Q9VYJ4); Glycerol-3-phosphate dehydrogenase [NAD(+)], cytoplasmic (Gpdh, Q9VML0); CDP-diacylglycerol--glycerol-3-phosphate 3-phosphatidyltransferase (PL D, Q9VE36); Phosphatidylglycerophosphatase and protein-tyrosine phosphatase 1 (PTPMT1, Q9VCI6); Probable cardiolipin synthase (CMP-forming) (CLS, Q9VBN4)

Metabolites:
CDP-DG(14:0/14:1(9Z)); CDP-DG(16:0/16:0); CL(14:0/14:1(9Z)/16:0/16:0); Coenzyme A; Cytidine monophosphate; Cytidine triphosphate; Dihydroxyacetone phosphate; Glycerol 3-phosphate; Hydrogen Ion; LPA(14:0/0:0); Myristoleoyl-CoA; NAD; NADH; PA(14:0/14:1(9Z)); PG(14:0/14:1(9Z)); PGP(14:0/14:1(9Z)); Phosphate; Pyrophosphate; Tetradecanoyl-CoA; Water

References:
PMID 21676256, PMID 22409430, PMID 21985965, PMID 10731132, PMID 12537568, PMID 12537572